Cardiolipin Biosynthesis CL(13:0/14:0/i-14:0/a-15:0) (SMP0225736)

Organism: Homo sapiens
Category: Metabolite Pathway / Metabolic

Description
Cardiolipin (CL) is an important component of the inner mitochondrial membrane where it constitutes about 20% of the total lipid composition. It is essential for the optimal function of numerous enzymes that are involved in mitochondrial energy metabolism (Wikipedia). Cardiolipin biosynthesis occurs mainly in the mitochondria, but there also exists an alternative synthesis route for CDP-diacylglycerol that takes place in the endoplasmic reticulum. This second route may supplement this pathway. All membrane-localized enzymes are coloured dark green in the image. First, dihydroxyacetone phosphate (or glycerone phosphate) from glycolysis is used by the cytosolic enzyme glycerol-3-phosphate dehydrogenase [NAD(+)] to synthesize sn-glycerol 3-phosphate. Second, the mitochondrial outer membrane enzyme glycerol-3-phosphate acyltransferase esterifies an acyl-group to the sn-1 position of sn-glycerol 3-phosphate to form 1-acyl-sn-glycerol 3-phosphate (lysophosphatidic acid or LPA). Third, the enzyme 1-acyl-sn-glycerol-3-phosphate acyltransferase converts LPA into phosphatidic acid (PA or 1,2-diacyl-sn-glycerol 3-phosphate) by esterifying an acyl-group to the sn-2 position of the glycerol backbone. PA is then transferred to the inner mitochondrial membrane to continue cardiolipin synthesis. Fourth, magnesium-dependent phosphatidate cytidylyltransferase catalyzes the conversion of PA into CDP-diacylglycerol. Fifth, CDP-diacylglycerol--glycerol-3-phosphate 3-phosphatidyltransferase synthesizes phosphatidylglycerophosphate (PGP). Sixth, phosphatidylglycerophosphatase and protein-tyrosine phosphatase dephosphorylates PGP to form phosphatidylglycerol (PG). Last, cardiolipin synthase catalyzes the synthesis of cardiolipin by transferring a phosphatidyl group from a second CDP-diacylglycerol to PG. It requires a divalent metal cation cofactor.

Reactions among these elements
1. Dihydroxyacetone phosphate + NADH => Glycerol 3-phosphate + NAD; catalysed by Glycerol-3-phosphate dehydrogenase [NAD(+)], cytoplasmic (GPD1)

Proteins
Glycerol-3-phosphate dehydrogenase [NAD(+)], cytoplasmic (GPD1, P21695); 1-Acyl-sn-glycerol-3-phosphate acyltransferase epsilon (AGPAT5, Q9NUQ2); Phosphatidate cytidylyltransferase 2 (CDS2, O95674); CDP-diacylglycerol--glycerol-3-phosphate 3-phosphatidyltransferase, mitochondrial (PGS1, Q32NB8); Phosphatidylglycerophosphatase and protein-tyrosine phosphatase 1 (PTPMT1, Q8WUK0); Cardiolipin synthase (CRLS1, Q9UJA2); Glycerol-3-phosphate acyltransferase

Genes in the diagram
GPAM

Metabolites
CDP-DG(i-14:0/a-15:0); Coenzyme A; Cytidine monophosphate; Cytidine triphosphate; Dihydroxyacetone phosphate; Glycerol 3-phosphate; Hydrogen Ion; NAD; NADH; PG(16:0/16:0); Phosphate; Pyrophosphate; Tetradecanoyl-CoA ; Tridecanoyl-CoA; Water

References
PMID 16678169, PMID 21173190, PMID 22409430, PMID 18238778, PMID 16460752, PMID 24549054, PMID 7772607, PMID 14702039, PMID 17974005